SRR9221926.asm1 (Gibbons-Lab/2021_microbiome_course_data): Nitrogen metabolism
Organism: an organism or community that the file does not name
21 reactions and 19 genes.
The model file names no subsystems; reactions are grouped by the subsystem or pathway that their identifiers have in BiGG, VMH, KEGG or MetaCyc, so a group may be only a fragment of its pathway.

1. Agmatine deaminase (AGMDA), EC 3.5.3.12
   Agmatine + H2O -> N-Carbamoylputrescine + Ammonium  (cytosol)

2. N-carbamoylputrescine amidohydrolase (CBPAH)
   N-Carbamoylputrescine + 2 H2O + H+ -> Bicarbonate + Ammonium + Putrescine  (cytosol)
   Genes: k141_782_367

3. Urea carboxylase (UREASE), EC 6.3.4.6
   ATP + Bicarbonate + Urea <-> ADP + Allophanate + H+ + Phosphate  (cytosol)
   Genes: k141_782_378 or k141_782_379

4. Allophanate hydrolase (ALPHNH), EC 3.5.1.54
   Allophanate + H2O + 3 H+ -> 2 CO2 + 2 Ammonium  (cytosol)
   Genes: k141_782_378 or k141_782_379 or (k141_782_378 and k141_782_379)

5. Allantoinase (ALLTN), EC 3.5.2.5
   Allantoin + H2O -> Allantoate + H+  (cytosol)
   Genes: k141_623_666 or k141_625_36

6. Allantoate amidinohydrolase (ALLTAMH2)
   Allantoate + H2O + 2 H+ -> CO2 + Ammonium + S-ureidoglycine  (cytosol)
   Genes: k141_782_94

7. Ureidoglycine aminohydrolase (UGCIAMH)
   H2O + S-ureidoglycine -> Ammonium + (-)-Ureidoglycolate  (cytosol)

8. Ureidoglycolate hydrolase (UGLYCH), EC 3.5.1.116, 3.5.3.19
   H2O + 2 H+ + (-)-Ureidoglycolate -> CO2 + Glyoxylate + 2 Ammonium  (cytosol)

9. Carbamate kinase (CBMKr), EC 2.7.2.2
   ATP + CO2 + Ammonium <-> ADP + Carbamoyl phosphate + 2 H+  (cytosol)
   Genes: k141_623_669

10. NADH:flavorubredoxin oxidoreductase (NHFRBO), EC 1.7.1.14
   H+ + NADH + 2 Nitric oxide -> H2O + Nitrous oxide + NAD+  (cytosol)
   Genes: k141_782_50 or (k141_1432_1 and k141_782_50)

11. Nitrous oxide reductase (nadh) (N2OR), EC 1.7.99.6
   H+ + Nitrous oxide + NADH -> H2O + Nitrogen + NAD+  (cytosol)
   Genes: k141_2350_182

12. Nitrate reductase (NADH) (NITR), EC 1.7.1.1, 1.7.1.2
   H+ + NADH + Nitrate -> H2O + NAD+ + Nitrite  (cytosol)
   Genes: k141_2350_104

13. Nitrite Reductase (NADPH) (NTRIR2y), EC 1.7.1.4
   5 H+ + 3 NADPH + Nitrite -> 2 H2O + 3 NADP+ + Ammonium  (cytosol)
   Genes: k141_1432_1 or k141_2362_69

14. Nitrite reductase (NADH) (NTRIRx)
   4 H+ + 3 NADH + Nitrite -> H2O + 3 NAD+ + Ammonium hydroxide  (cytosol)
   Genes: k141_1432_1 or k141_2362_69

15. Nitrite reductase (NADPH) (NTRIRy), EC 1.7.1.4
   4 H+ + 3 NADPH + Nitrite -> H2O + 3 NADP+ + Ammonium hydroxide  (cytosol)
   Genes: k141_1432_1 or k141_2362_69

16. Nitrate reductase (Cytochrome c) periplasmic (NO3R3pp)
   2 Ferrocytochrome C [cytosol] + 4 H+ [cytosol] + Nitrate [cytosol] -> 2 Ferricytochrome c [cytosol] + H2O [cytosol] + 2 H+ [periplasm] + Nitrite [cytosol]
   Genes: k141_782_158 and k141_782_159 and k141_782_161

17. Nitric Oxide reductase (cytochrome b) periplasmic (NORZpp)
   Menaquinol 8 [cytosol] + 2 Nitric oxide [periplasm] -> H2O [periplasm] + Menaquinone 8 [cytosol] + Nitrous oxide [periplasm]
   Genes: k141_220_2

18. Nitrite Reductase (Ubiquinole-8, periplasm) (NTRIR3pp)
   2 H+ [periplasm] + Nitrite [periplasm] + 3 Ubiquinol-8 [cytosol] -> 2 H2O [periplasm] + Ammonium [periplasm] + 3 Ubiquinone-8 [cytosol]
   Genes: k141_526_1

19. Nitrite Reductase (Menaquinole-8, periplasm) (NTRIR4pp)
   2 H+ [periplasm] + 3 Menaquinol 8 [cytosol] + Nitrite [periplasm] -> 2 H2O [periplasm] + 3 Menaquinone 8 [cytosol] + Ammonium [periplasm]
   Genes: k141_526_1

20. Glutamate dehydrogenase (NAD) (GDH1), EC 1.4.1.2, 1.4.1.3, 1.4.1.4
   L-Glutamate + H2O + NAD+ <-> 2-Oxoglutarate + 2 H+ + NADH + Ammonia  (cytosol)
   Genes: k141_2350_155

21. L-glutamate ferredoxin oxidoreductase (GLMS_syn), EC 1.4.7.1
   2-Oxoglutarate + 2 Reduced ferredoxin + L-Glutamine + 2 H+ -> 2 Oxidized ferredoxin + 2 L-Glutamate  (cytosol)
   Genes: k141_2350_38